One subsystem of AGORA 1.03 Streptococcus parauberis KCTC 11537, a genome-scale metabolic model of Streptococcus parauberis KCTC 11537: 9 reactions and 9 genes.

reaction | equation | compartment | EC | gene rule | PMID
4-amino-2-methyl-5-phosphomethylpyrimidine synthetase | 5-amino-1-(5-phospho-D-ribosyl)imidazole + Water + Nicotinamide adenine dinucleotide => 4-Amino-2-methyl-5-phosphomethylpyrimidine + 2 Formate + 3 proton + Nicotinamide adenine dinucleotide - reduced | cytosol | - | - | -
phosphomethylpyrimidine kinase | 4-Amino-2-methyl-5-phosphomethylpyrimidine + ATP => 2-Methyl-4-amino-5-hydroxymethylpyrimidine diphosphate + ADP | cytosol | 2.7.4.7 | 936154.3.peg.1250 or 936154.3.peg.1779 | -
thiamine-phosphate diphosphorylase | 2-Methyl-4-amino-5-hydroxymethylpyrimidine diphosphate + 4-Methyl-5-(2-phosphoethyl)-thiazole + proton => Diphosphate + Thiamin monophosphate | cytosol | 2.5.1.3 | 936154.3.peg.1247 | -
thiamine-phosphate kinase | ATP + Thiamin monophosphate => ADP + Thiamine diphosphate | cytosol | 2.7.4.16 | g.3766.peg.2151 | -
thiazole phosphate synthesis | ATP + L-cysteine + 1-deoxy-D-xylulose 5-phosphate + L-tyrosine => 4-Hydroxy-benzyl alcohol + 4-Methyl-5-(2-phosphoethyl)-thiazole + L-alanine + AMP + carbon dioxide + Water + proton + Diphosphate | cytosol | - | unknown genes and (g.3766.peg.1804 or g.3766.peg.2201) and unknown gene | -
Thiamin Pyrophosphokinase (Ec 2.7.6.2) | ATP + Thiamin => AMP + proton + Thiamine diphosphate | cytosol | 2.7.6.2 | g.3766.peg.1725 | -
thiaminase | Water + Thiamin => 4-Amino-5-hydroxymethyl-2-methylpyrimidine + 4-Methyl-5-(2-hydroxyethyl)-thiazole + proton | cytosol | 3.5.99.2 | g.3766.peg.427 | -
hydroxymethylpyrimidine kinase (ATP) | 4-Amino-5-hydroxymethyl-2-methylpyrimidine + ATP => 4-Amino-2-methyl-5-phosphomethylpyrimidine + ADP + proton | cytosol | 2.7.1.49 | 936154.3.peg.1250 or 936154.3.peg.1779 | -
hydroxyethylthiazole kinase | 4-Methyl-5-(2-hydroxyethyl)-thiazole + ATP => 4-Methyl-5-(2-phosphoethyl)-thiazole + ADP + proton | cytosol | 2.7.1.50 | g.3766.peg.221 | -

Genes: g.3766.peg.221, 936154.3.peg.1250, 936154.3.peg.1779, g.3766.peg.1804, g.3766.peg.2201, g.3766.peg.1725, g.3766.peg.427, g.3766.peg.2151, 936154.3.peg.1247

Subsystem: Thiamine metabolism